Terpenoid backbone biosynthesis in Saccharomyces cerevisiae S288C
Subsystem of The Consensus Genome-Scale Metabolic Model of Yeast (hongzhonglu/digital_cell_course), a genome-scale metabolic model of Saccharomyces cerevisiae S288C. It holds 11 reactions and 10 genes.

reaction | equation | compartment | EC | gene rule | PMID
hydroxymethylglutaryl CoA synthase | acetoacetyl-CoA + acetyl-CoA + H2O → 3-hydroxy-3-methylglutaryl-CoA + CoA + H+ | cytoplasm | 2.3.3.10 | ERG13 | -
hydroxymethylglutaryl CoA reductase | 3-hydroxy-3-methylglutaryl-CoA + 2 H+ + 2 NADPH → (R)-mevalonate + CoA + 2 NADP(+) | cytoplasm | 1.1.1.34 | HMG2 or HMG1 | -
mevalonate kinase (atp) | (R)-mevalonate + ATP → (R)-5-phosphomevalonic acid + ADP + H+ | cytoplasm | 2.7.1.36 | ERG12 | -
phosphomevalonate kinase | (R)-5-phosphomevalonic acid + ATP → (R)-5-diphosphomevalonic acid + ADP | cytoplasm | 2.7.4.2 | ERG8 | -
mevalonate pyrophoshate decarboxylase | (R)-5-diphosphomevalonic acid + ATP → ADP + CO2 + isopentenyl diphosphate + phosphate | cytoplasm | 4.1.1.33 | MVD1 | -
dimethylallyltranstransferase | isopentenyl diphosphate + prenyl diphosphate(3-) → diphosphate + geranyl diphosphate | cytoplasm | 2.5.1.1, 2.5.1.10 | ERG20 | -
geranyltranstransferase | geranyl diphosphate + isopentenyl diphosphate → farnesyl diphosphate + diphosphate | cytoplasm | 2.5.1.1, 2.5.1.10 | ERG20 | -
farnesyltranstransferase | farnesyl diphosphate + isopentenyl diphosphate → geranylgeranyl diphosphate + diphosphate | cytoplasm | 2.5.1.-, 2.5.1.1, 2.5.1.10, 2.5.1.29 | BTS1 | 7665600
isopentenyl-diphosphate D-isomerase | isopentenyl diphosphate ⇌ prenyl diphosphate(3-) | cytoplasm | 5.3.3.2 | IDI1 | -
hydroxymethylglutaryl CoA synthase | acetoacetyl-CoA + acetyl-CoA + H2O → 3-hydroxy-3-methylglutaryl-CoA + CoA + H+ | mitochondrion | 2.3.3.10 | ERG13 | -
trans-pentaprenyltranstransferase | isopentenyl diphosphate + pentaprenyl diphosphate → diphosphate + hexaprenyl diphosphate | mitochondrion | 2.5.1.- | COQ1 | 2198286

Genes: ERG20, BTS1, HMG2, HMG1, ERG13, IDI1, ERG12, MVD1, ERG8, COQ1